585528.19 (emmamglass/bacterialvaginosis_interactions): Arginine and proline metabolism
Organism: Gardnerella vaginalis ATCC 14018 = JCM 11026
14 reactions and 12 genes.
The model file names no subsystems; reactions are grouped by the subsystem or pathway that their identifiers have in BiGG, VMH, KEGG or MetaCyc, so a group may be only a fragment of its pathway.
Gene identifiers with a prefix, such as nsh:GXM_10276, appear to be sequence matches in KEGG and can belong to other species.

1. Ornithine Decarboxylase (rxn31977_c), EC 4.1.1.17
   Ornithine + H+ => Putrescine + CO2  (cytosol)
   Genes: nsh:GXM_10276

2. Acetyl-Coa:Putrescine N-Acetyltransferase (rxn00855_c), EC 2.3.1.57
   Acetyl-CoA + Putrescine => N-Acetylputrescine + CoA + H+  (cytosol)
   Genes: frf:LO80_03075

3. HPROa (rxn30397_c), EC 1.5.1.2
   trans-4-Hydroxy-L-proline + NAD <=> 3-Hydroxy-L-1-pyrroline-5-carboxylate + NADH + 2 H+  (cytosol)
   Genes: gvg:HMPREF0421_20704

4. L-hydroxyproline dehydrogenase (NADP) (rxn30398_c), EC 1.5.1.2
   NADP + trans-4-Hydroxy-L-proline <=> NADPH + 2 H+ + 3-Hydroxy-L-1-pyrroline-5-carboxylate  (cytosol)
   Genes: gvg:HMPREF0421_20704

5. rxn05124 (rxn05124_c), EC 1.4.3.-, 1.4.3.M3
   gamma-L-Glutamylputrescine + H2O + O2 => gamma-glutamyl-gamma-butyraldehyde + H2O2 + NH3  (cytosol)
   Genes: bac:BamMC406_5161

6. L-erythro-4-Hydroxyglutamate:2-oxoglutarate aminotransferase (rxn32253_c), EC 2.6.1.1, 2.6.1.23
   (2S,4R)-2-amino-4-hydroxypentanedioate + 2-Oxoglutarate <=> (2R)-2-hydroxy-4-oxopentanedioate + L-Glutamate  (cytosol)
   Genes: gvg:HMPREF0421_20325

7. ATP-L-glutamate 5-phosphotransferase (rxn38123_c), EC 2.7.2.11
   ATP + L-Glutamate <=> L-Glutamyl 5-phosphate + ADP  (cytosol)
   Genes: gvg:HMPREF0421_20324

8. Glutamate-5-Semialdehyde Dehydrogenase, Glyoxysome (rxn34567_c), EC 1.2.1.41
   NADPH + H+ + L-Glutamyl 5-phosphate => L-Glutamate5-semialdehyde + NADP + Phosphate  (cytosol)
   Genes: gvg:HMPREF0421_20864

9. Amino-Acid N-Acetyltransferase (rxn33610_c), EC 2.3.1.1
   Acetyl-CoA + L-Glutamate => N-Acetyl-L-glutamate + CoA + H+  (cytosol)
   Genes: cig:E7741_00380

10. 4-Guanidinobutanamide amidohydrolase (rxn38142_c), EC 3.5.1.4
   4-Guanidinobutanamide + H2O => 4-Guanidinobutanoate + NH3  (cytosol)
   Genes: lagg:B0E33_10030 or vei:Veis_0353

11. L-Ornithine Ammonia-Lyase (Cyclizing; L-Proline-Forming) (rxn00471_c), EC 4.3.1.12
   Ornithine => L-Proline + NH3  (cytosol)
   Genes: car:cauri_1343

12. 1-pyrroline-5-carboxylate reductase (rxn38909_c), EC 1.5.1.2
   L-Proline + NADP <=> 1-Pyrroline-5-carboxylate + NADPH + 2 H+  (cytosol)
   Genes: gvg:HMPREF0421_20704

13. 1-pyrroline-5-carboxylate reductase (rxn38910_c), EC 1.5.1.2
   NAD + L-Proline <=> NADH + 2 H+ + 1-Pyrroline-5-carboxylate  (cytosol)
   Genes: gvg:HMPREF0421_20704

14. Proline Racemase (rxn00933_c), EC 5.1.1.4
   L-Proline => D-Proline  (cytosol)
   Genes: hdi:HDIA_0807

Genes: gvg:HMPREF0421_20324, nsh:GXM_10276, gvg:HMPREF0421_20704, bac:BamMC406_5161, hdi:HDIA_0807, gvg:HMPREF0421_20325, lagg:B0E33_10030, vei:Veis_0353, gvg:HMPREF0421_20864, car:cauri_1343, frf:LO80_03075, cig:E7741_00380